Xylene degradation in an organism or community that the file does not name
Subsystem of universal_model (complicatedZ/CGP), a genome-scale metabolic model of an organism or community that the file does not name. It holds 5 reactions and 4 genes.

reaction | equation | compartment | EC | gene rule | PMID
HCMODCL: 2-Hydroxy-3-carboxy-6-oxo-7-methylocta-2,4-dienoate carboxy-lyase | proton + 2-Hydroxy-3-carboxy-6-oxo-7-methylocta-2,4-dienoate <=> Carbon dioxide + 2-Hydroxy-6-oxo-7-methylocta-2,4-dienoate | cytosol | - | WP_009897704.1 | -
HMODAH: 2-Hydroxy-6-oxo-7-methylocta-2,4-dienoate acylhydrolase | Water + 2-Hydroxy-6-oxo-7-methylocta-2,4-dienoate <=> proton + Isobutyrate, 2-Methylpropanoate + 2-Oxopent-4-enoate | cytosol | - | M018_RS0112035 | -
HMSALD: 2-hydroxymuconic semi-aldehyde (m-xylene) | Acetate + proton + 2-Oxopent-4-enoate <=> Water + 2-Hydroxy-6-oxo-hept-2,4-dienoate | cytosol | - | M018_RS0112035 | -
2MBOHOR: 2-Methylbenzyl alcohol: NAD+ Oxidoreductase | Nicotinamide adenine dinucleotide + 2-Methylbenzyl alcohol <=> proton + Nicotinamide adenine dinucleotide - reduced + 2-Methylbenzaldehyde | cytosol | - | WP_005686583.1 | -
2MBALDOR: 2-Methylbenzaldehyde: NADP+ Oxidoreductase | Water + Nicotinamide adenine dinucleotide phosphate + 2-Methylbenzaldehyde <=> 2 proton + Nicotinamide adenine dinucleotide phosphate - reduced + 2-Methylbenzoic acid | cytosol | - | WP_004638522.1 | -

Genes: WP_004638522.1, WP_009897704.1, M018_RS0112035, WP_005686583.1